Modeling in Synechocystis sp. PCC 6803
Subsystem of iJN678_Published (opencobra/cobratoolbox), a genome-scale metabolic model of Synechocystis sp. PCC 6803. It holds 8 reactions.

Boundary reactions, cytosol, both ways: Cyanophycin (multi-Larginyl-poli [L-aspartic acid]) polimer (n); Growing PHB granule; N1-(alpha-D-ribosyl)-5,6-dimethylbenzimidazole; DNA.

Boundary reactions, cytosol, leaves the system: PHB granule; Cyanophycin (multi-Larginyl-poli [L-aspartic acid]) polimer (n+2); DNA 5-methylcytosine; 5-Methylthio-5-deoxy-D-ribulose 1-phosphate.